821.0 (lanl/friendlyNets): Lysine biosynthesis
Organism: Phocaeicola vulgatus
14 reactions and 11 genes.
The model file names no subsystems; reactions are grouped by the subsystem or pathway that their identifiers have in BiGG, VMH, KEGG or MetaCyc, so a group may be only a fragment of its pathway.

- Pyruvate + L-Aspartate4-semialdehyde <-> (2S,4S)-4-Hydroxy-2,3,4,5-tetrahydrodipicolinate + H2O + H+ in the cytosol. L-aspartate-4-semialdehyde hydro-lyase [adding pyruvate and cyclizing; (2S,4S)-4-hydroxy-2,3,4,5-tetrahydrodipicolinate-forming] (EC 4.3.3.7), encoded by QQY37426.1 or QQY36955.1.
- H2O + NADP + tetrahydrodipicolinate <-> NADPH + H+ + (2S,4S)-4-Hydroxy-2,3,4,5-tetrahydrodipicolinate in the cytosol. 2,3,4,5-tetrahydrodipicolinate:NADP+ 4-oxidoreductase, encoded by QQY39055.1.
- H2O + NAD + tetrahydrodipicolinate <-> NADH + H+ + (2S,4S)-4-Hydroxy-2,3,4,5-tetrahydrodipicolinate in the cytosol. 2,3,4,5-tetrahydrodipicolinate:NAD+ 4-oxidoreductase (EC 1.17.1.8), encoded by QQY39055.1.
- LL-2,6-Diaminopimelate <-> meso-2,6-Diaminopimelate in the cytosol. LL-2,6-Diaminoheptanedioate 2-epimerase (EC 5.1.1.7), encoded by QQY40105.1.
- UDP-N-acetylmuramoyl-L-alanyl-D-glutamate + ATP + meso-2,6-Diaminopimelate -> UDP-N-acetylmuramoyl-L-alanyl-D-gamma-glutamyl-meso-2-6-diaminopimelate + ADP + Phosphate + H+ in the cytosol. UDP-N-acetylmuramoyl-L-alanyl-D-glutamate:(L)-meso-2,6-diaminoheptanedioate gamma-ligase (ADP-forming) (EC 6.3.2.13), encoded by QQY39190.1.
- ATP + Ala-Ala + UDP-N-acetylmuramoyl-L-alanyl-D-gamma-glutamyl-meso-2-6-diaminopimelate -> ADP + Phosphate + H+ + UDP-N-acetylmuramoyl-L-alanyl-D-glutamyl-6-carboxy-L-lysyl-D-alanyl- D-alanine in the cytosol. UDP-N-acetylmuramoyl-L-alanyl-D-glutamyl-meso-2,6-diaminoheptanedioate:D-alanyl-D-alanine ligase(ADP-forming) (EC 6.3.2.10, 6.3.2.15), encoded by QQY39486.1 or QQY38363.1.
- H2O + NADP + meso-2,6-Diaminopimelate <-> L-2-Amino-6-oxopimelate + NADPH + NH3 + H+ in the cytosol. meso-2,6-diaminoheptanedioate:NADP+ oxidoreductase (deaminating) (EC 1.4.1.16), encoded by QQY38460.1.
- L-2-Amino-6-oxopimelate -> H2O + H+ + tetrahydrodipicolinate in the cytosol. rxn03012 (EC 3.5.99.-), no gene assigned.
- NADP + tetrahydrodipicolinate <-> NADPH + H+ + Dihydrodipicolinate in the cytosol. 2,3,4,5-Tetrahydrodipicolinate:NADP+ oxidoreductase (EC 1.3.1.26), encoded by QQY39055.1.
- H2O + Acetyl-CoA + tetrahydrodipicolinate -> CoA + L-2-Acetamido-6-oxopimelate in the cytosol. Acetyl-CoA:L-2,3,4,5-tetrahydrodipicolinate N2-acetyltransferase (EC 2.3.1.89), no gene assigned.
- L-2-Acetamido-6-oxopimelate + L-Glutamate -> N-acetyl-LL-2,6-diaminopimelate + 2-Oxoglutarate in the cytosol. Acetyl-L,L-diaminopimelate aminotransferase (EC 2.6.1.-), no gene assigned.
- 2-Oxoglutarate + LL-2,6-Diaminopimelate -> tetrahydrodipicolinate + H2O + L-Glutamate + H+ in the cytosol. LL-2,6-diaminoheptanedioate:2-oxoglutarate aminotransferase (EC 2.6.1.83), encoded by QQY40106.1.
- H2O + N-acetyl-LL-2,6-diaminopimelate -> Acetate + LL-2,6-Diaminopimelate in the cytosol. N6-Acetyl-LL-2,6-diaminoheptanedioate amidohydrolase (EC 3.5.1.47), no gene assigned.
- H+ + meso-2,6-Diaminopimelate -> CO2 + L-Lysine in the cytosol. meso-2,6-diaminoheptanedioate carboxy-lyase (L-lysine-forming) (EC 4.1.1.20), encoded by QQY40076.1 or QQY40244.1.